2702.190 (emmamglass/Gardnerella_Pangenome): Cysteine and methionine metabolism
Organism: Gardnerella vaginalis
15 reactions and 17 genes.
The model file names no subsystems; reactions are grouped by the subsystem or pathway that their identifiers have in BiGG, VMH, KEGG or MetaCyc, so a group may be only a fragment of its pathway.
The model names genes by KEGG entries, such as gvh:HMPREF9231_1204. These are probably homologs, not this organism's own genes.

- 5-Methylthioadenosine + H2O <-> 5-Methylthio-D-ribose + Adenine in the cytosol. 5'-methylthioadenosine nucleosidase (EC 3.2.2.16, 3.2.2.9), encoded by gvh:HMPREF9231_1204 or gvh:HMPREF9231_1176.
- S-Adenosyl-homocysteine + H2O <-> S-Ribosylhomocysteine + Adenine in the cytosol. S-Adenosyl-L-homocysteine homocysteinylribohydrolase (EC 3.2.2.9), encoded by gvh:HMPREF9231_1204 or gvh:HMPREF9231_1176.
- S-Ribosylhomocysteine -> N-(3-Oxododecanoyl)homoserine lactone + Homocysteine in the cytosol. S-(5-deoxy-D-ribos-5-yl)-L-homocysteine homocysteine-lyase[(4S)-4,5-dihydroxypentan-2,3-dione-forming] (EC 4.4.1.21), encoded by gvg:HMPREF0421_20913.
- H2O + S-Adenosyl-homocysteine <-> Homocysteine + Adenosine in the cytosol. ADENOSYLHOMOCYSTEINASE-RXN (EC 3.3.1.1), encoded by gvg:HMPREF0421_20382.
- 5-Methyltetrahydropteroyltri-L-glutamate + Homocysteine -> Tetrahydropteroyltri-L-glutamate + L-Methionine in the cytosol. 5-Methyltetrahydropteroyltriglutamate---Homocysteine S-Methyltransferase (EC 2.1.1.14), encoded by gvh:HMPREF9231_0819.
- L-Methionine + H2O + ATP -> S-Adenosyl-L-methionine + Phosphate + PPi + H+ in the cytosol. Methionine Adenosyltransferase (EC 2.5.1.6), encoded by gvh:HMPREF9231_0802.
- DNA cytosine + S-Adenosyl-L-methionine <-> DNA 5-methylcytosine + S-Adenosyl-homocysteine + H+ in the cytosol. DNA (cytosine-5-)-methyltransferase (EC 2.1.1.37), encoded by yel:LC20_04180 or ank:AnaeK_3948.
- 5-Methyltetrahydrofolate + Homocysteine <-> L-Methionine + Tetrahydrofolate in the cytosol. 5-Methyltetrahydrofolate:L-homocysteine S-methyltransferase (EC 2.1.1.13), encoded by daa:AKL17_2636.
- L-Serine + Acetyl-CoA <-> O-Acetyl-L-serine + CoA in the cytosol. Serine Acetyltransferase (EC 2.3.1.30), encoded by gvg:HMPREF0421_21032 or mpl:Mpal_1220.
- H2S + O-Acetyl-L-serine -> Acetate + L-Cysteine in the cytosol. Cysteine Synthase (EC 2.5.1.47, 2.5.1.65), encoded by gvg:HMPREF0421_21031 or pfla:Pflav_073950.
- Mercaptopyruvate + L-Glutamate <-> 2-Oxoglutarate + L-Cysteine in the cytosol. CGT (EC 2.6.1.1, 2.6.1.3), encoded by gvh:HMPREF9231_1230.
- L-Cysteate + 2-Oxoglutarate <-> 3-Sulfopyruvate + L-Glutamate in the cytosol. L-Cysteate:2-oxoglutarate aminotransferase (EC 2.6.1.1), encoded by gvh:HMPREF9231_1230.
- 3-Sulfinoalanine + 2-Oxoglutarate <-> 3-Sulfinopyruvate + L-Glutamate in the cytosol. 3-Sulfino-L-Alanine:2-Oxoglutarate Aminotransferase (EC 2.6.1.1), encoded by gvh:HMPREF9231_1230.
- L-Serine <-> Dehydroalanine + H2O in the cytosol. L-Serine hydro-lyase (deaminating) (EC 4.3.1.17), encoded by gvh:HMPREF9231_1100.
- 3-Mercaptolactate + NAD <-> NADH + H+ + Mercaptopyruvate in the cytosol. 3-Mercaptolactate:NAD+ oxidoreductase (EC 1.1.1.27), encoded by gvh:HMPREF9231_0845 or gvg:HMPREF0421_20527.